# Naphthalene degradation - Escherichia coli SMS-3-5 (environmental)
KEGG pathway ecm00626
Organism: Escherichia coli SMS-3-5 (environmental) (Prokaryotes > Bacteria > Enterobacteria > Escherichia)
Projected from a reference pathway through KEGG orthologs, so not all of it need apply to this organism.
Class: Metabolism > Xenobiotics biodegradation and metabolism

[Reactions]
* 1-Hydroxymethylnaphthalene => 1-Naphthaldehyde. 1-Hydroxymethylnaphthalene + NAD+ <=> 1-Naphthaldehyde + NADH + H+ (R06917, EC 1.1.1.1). Catalysed by S-(hydroxymethyl)glutathione dehydrogenase / alcohol dehydrogenase: adhC (EcSMS35_0387); acetaldehyde dehydrogenase / alcohol dehydrogenase: adhE (EcSMS35_1901); alcohol dehydrogenase, propanol-preferring: EcSMS35_1696; alcohol dehydrogenase: adhB (EcSMS35_3917).
* (2-Naphthyl)methanol => 2-Naphthaldehyde. (2-Naphthyl)methanol + NAD+ <=> 2-Naphthaldehyde + NADH + H+ (R06927, EC 1.1.1.1). Catalysed by S-(hydroxymethyl)glutathione dehydrogenase / alcohol dehydrogenase: adhC; acetaldehyde dehydrogenase / alcohol dehydrogenase: adhE; alcohol dehydrogenase, propanol-preferring: EcSMS35_1696; alcohol dehydrogenase: adhB.
